KBase model GCF_000024565.1: D-Glutamine and D-glutamate metabolism
Organism: Streptobacillus moniliformis DSM 12112
3 reactions and 3 genes.
The model file names no subsystems; reactions are grouped by the subsystem or pathway that their identifiers have in BiGG, VMH, KEGG or MetaCyc, so a group may be only a fragment of its pathway.

- ATP + L-Alanine + UDP-MurNAc -> ADP + Phosphate + H+ + UDP-N-acetylmuramoyl-L-alanine in the cytosol. UDP-N-acetylmuramate:L-alanine ligase (ADP-forming) (EC 6.3.2.8), encoded by murC [SMON_RS00440]. KEGG R03193.
- ATP + D-Glutamate + UDP-N-acetylmuramoyl-L-alanine -> ADP + Phosphate + H+ + UDP-N-acetylmuramoyl-L-alanyl-D-glutamate in the cytosol. UDP-N-acetylmuramoyl-L-alanine:D-glutamate ligase(ADP-forming) (EC 6.3.2.9), encoded by murD [SMON_RS00130]. KEGG R02783.
- L-Glutamate <-> D-Glutamate in the cytosol. glutamate racemase (EC 5.1.1.3), encoded by murI [SMON_RS03280]. KEGG R00260.